Starch and sucrose metabolism in an organism or community that the file does not name
Subsystem of Selenomonas_5 (cgj-tang/MAMBO_MCMC_run), a genome-scale metabolic model of an organism or community that the file does not name. It holds 5 reactions and 4 genes.
The model file names no subsystems; reactions are grouped by the subsystem or pathway that their identifiers have in BiGG, VMH, KEGG or MetaCyc, so a group may be only a fragment of its pathway.

1. Amylomaltase (maltotriose) (rxn08126_c0), EC 2.4.1.25, 2.4.1.8, 3.2.1.20
   Maltose + Amylotriose ⇌ D-Glucose + Maltotetraose  (cytosol_0)
   Genes: kb|g.2532.peg.640

2. Amylomaltase (maltotetraose) (rxn08127_c0), EC 2.4.1.25, 2.4.1.8, 3.2.1.20
   Maltose + Maltotetraose ⇌ D-Glucose + Maltopentaose  (cytosol_0)
   Genes: kb|g.2532.peg.640

3. Amylomaltase (maltopentaose) (rxn08128_c0), EC 2.4.1.25, 2.4.1.8, 3.2.1.20
   Maltose + Maltopentaose ⇌ D-Glucose + Maltohexaose  (cytosol_0)
   Genes: kb|g.2532.peg.640

4. CTP:D-glucose-1-phosphate cytidylyltransferase (rxn00702_c0), EC 2.7.7.33
   CTP + Glucose-1-phosphate ⇌ PPi + CDP-glucose  (cytosol_0)
   Genes: kb|g.2532.peg.1161

5. ATP:alpha-D-glucose-1-phosphate adenyltransferase (rxn00695_c0), EC 2.7.7.27
   ATP + Glucose-1-phosphate ⇌ PPi + ADPglucose  (cytosol_0)
   Genes: (kb|g.2532.peg.39) and (kb|g.2532.peg.179)